One subsystem of 1261071.4 (emmamglass/Gardnerella_Pangenome), a genome-scale metabolic model of Gardnerella vaginalis JCP8522: 5 reactions and 6 genes.
The model file names no subsystems; reactions are grouped by the subsystem or pathway that their identifiers have in BiGG, VMH, KEGG or MetaCyc, so a group may be only a fragment of its pathway.
Gene identifiers with a prefix, such as gvh:HMPREF9231_0868, appear to be sequence matches in KEGG and can belong to other species.

1. Propane-1,2-diol:NAD+ oxidoreductase, EC 1.1.1.77
   1,2-Propanediol + NAD ⇌ L-Lactaldehyde + NADH + H+  (cytosol)
   Genes: gvh:HMPREF9231_0868

2. 2-Hydroxybutyrate:NAD+ oxidoreductase, EC 1.1.1.27
   2-Hydroxybutyrate + NAD ⇌ NADH + H+ + 2-Oxobutyrate  (cytosol)
   Genes: gva:HMPREF0424_0663 or gvg:HMPREF0421_20527

3. 2-Oxobutanoate formate lyase, EC 2.3.1.-, 2.3.1.54
   CoA + 2-Oxobutyrate ⇌ Formate + Propionyl-CoA  (cytosol)
   Genes: gvg:HMPREF0421_20633

4. PTAALT-RXN, EC 2.3.1.-, 2.3.1.222, 2.3.1.8
   Phosphate + Propionyl-CoA ⇌ CoA + Propionyl phosphate  (cytosol)
   Genes: gvh:HMPREF9231_0975

5. ATP:propanoate phosphotransferase, EC 2.7.2.1, 2.7.2.15
   Propionate + ATP ⇌ ADP + Propionyl phosphate  (cytosol)
   Genes: gvh:HMPREF9231_0976

Genes: gvh:HMPREF9231_0975, gvh:HMPREF9231_0868, gva:HMPREF0424_0663, gvg:HMPREF0421_20527, gvh:HMPREF9231_0976, gvg:HMPREF0421_20633

Subsystem: Propanoate metabolism